# De Novo Triacylglycerol Biosynthesis TG(14:1(9Z)/22:5(4Z,7Z,10Z,13Z,16Z)/22:6(4Z,7Z,10Z,13Z,16Z,19Z)) (SMP0073480, PW074496)

Organism: Bos taurus
Category: Metabolite Pathway / Metabolic
Propagated by homology from SMP0021059

## Steps
1. NADH + Dihydroxyacetone phosphate + Hydrogen Ion => NAD + Glycerol 3-phosphate; catalyst: Glycerol-3-phosphate dehydrogenase [NAD(+)], cytoplasmic (GPD1)
2. Myristoleoyl-CoA + Glycerol 3-phosphate => Coenzyme A + LPA(14:1(9Z)/0:0); catalyst: Dihydroxyacetone phosphate acyltransferase (GNPAT)
3. Transport: LPA(14:1(9Z)/0:0) [Mitochondrial Outer Membrane] => LPA(14:1(9Z)/0:0) [Endoplasmic Reticulum Membrane]
4. Osbondoyl-CoA + LPA(14:1(9Z)/0:0) => Coenzyme A + PA(14:1(9Z)/22:5(4Z,7Z,10Z,13Z,16Z)); catalyst: 1-acyl-sn-glycerol-3-phosphate acyltransferase alpha (AGPAT1)
5. Water + PA(14:1(9Z)/22:5(4Z,7Z,10Z,13Z,16Z)) => DG(14:1(9Z)/22:5(4Z,7Z,10Z,13Z,16Z)/0:0) + Phosphate; catalyst: Lipin 1 (LPIN1)
6. DG(14:1(9Z)/22:5(4Z,7Z,10Z,13Z,16Z)/0:0) + Docosahexaenoyl-CoA => Coenzyme A + TG(14:1(9Z)/22:5(4Z,7Z,10Z,13Z,16Z)/22:6(4Z,7Z,10Z,13Z,16Z,19Z)); catalyst: Diacylglycerol O-acyltransferase 1 (DGAT1)

## Linked pathways
Glycolysis via Dihydroxyacetone phosphate

## Proteins
Glycerol-3-phosphate dehydrogenase [NAD(+)], cytoplasmic (GPD1, Q5EA88); Dihydroxyacetone phosphate acyltransferase (GNPAT, A4IF87); Lipin 1 (LPIN1, E1BPE8); Diacylglycerol O-acyltransferase 1 (DGAT1, Q8MK44); 1-acyl-sn-glycerol-3-phosphate acyltransferase alpha (AGPAT1, Q95JH2)

## Metabolites
Coenzyme A; DG(14:1(9Z)/22:5(4Z,7Z,10Z,13Z,16Z)/0:0); Dihydroxyacetone phosphate; Docosahexaenoyl-CoA; Glycerol 3-phosphate; Hydrogen Ion; LPA(14:1(9Z)/0:0); Myristoleoyl-CoA; NAD; NADH; Osbondoyl-CoA; PA(14:1(9Z)/22:5(4Z,7Z,10Z,13Z,16Z)); Phosphate; TG(14:1(9Z)/22:5(4Z,7Z,10Z,13Z,16Z)/22:6(4Z,7Z,10Z,13Z,16Z,19Z)); Water

## Summary
A triglyceride (TG, triacylglycerol, TAG, or triacylglyceride) is an ester derived from glycerol and three fatty acids. Triglycerides are the main constituents of body fat in humans and other animals, as well as vegetable fat. They are also present in the blood to enable the bidirectional transference of adipose fat and blood glucose from the liver, and are a major component of human skin oils (Wikipedia). De novo biosynthesis of triglycerides is also known as the phosphatidic acid pathway, and it is mainly associated with the liver and adipose tissue. All membrane-localized enzymes are coloured dark green in the image. First, dihydroxyacetone phosphate (or glycerone phosphate) from glycolysis is used by the cytosolic enzyme glycerol-3-phosphate dehydrogenase [NAD(+)] to synthesize sn-glycerol 3-phosphate. Second, the mitochondrial outer membrane enzyme glycerol-3-phosphate acyltransferase esterifies an acyl-group to the sn-1 position of sn-glycerol 3-phosphate to form 1-acyl-sn-glycerol 3-phosphate (lysophosphatidic acid or LPA). The next three steps are localized to the endoplasmic reticulum membrane. The enzyme 1-acyl-sn-glycerol-3-phosphate acyltransferase converts LPA into phosphatidic acid (1,2-diacyl-sn-glycerol 3-phosphate) by esterifying an acyl-group to the sn-2 position of the glycerol backbone. Next, magnesium-dependent phosphatidate phosphatase catalyzes the conversion of phosphatidic acid into diacylglycerol. Last, the enzyme diacylglycerol O-acyltransferase synthesizes triacylglycerol from diacylglycerol and a fatty acyl-CoA.

## References
PMID 8944226, PMID 16305752, PMID 11860120, PMID 19393038, PMID 11827942, PMID 12077321